One subsystem of bin5.mdl (vicru93/Community-scale-metabolic-modelling-in-AD), a genome-scale metabolic model of an organism or community that the file does not name: 9 reactions and 5 genes.
The model file names no subsystems; reactions are grouped by the subsystem or pathway that their identifiers have in BiGG, VMH, KEGG or MetaCyc, so a group may be only a fragment of its pathway.

1. L-Tyrosine:2-oxoglutarate aminotransferase, EC 2.6.1.9, 2.6.1.1, 2.6.1.57, 2.6.1.5
   2-Oxoglutarate + L-Tyrosine <-> L-Glutamate + p-hydroxyphenylpyruvate  (cytosol)
   Genes: (bin5_SPAdes_re-assembly_contigs.fa_assembly.RAST.CDS.590 and bin5_SPAdes_re-assembly_contigs.fa_assembly.RAST.CDS.458 and bin5_SPAdes_re-assembly_contigs.fa_assembly.RAST.CDS.590_mRNA) or bin5_SPAdes_re-assembly_contigs.fa_assembly.RAST.CDS.458 or (bin5_SPAdes_re-assembly_contigs.fa_assembly.RAST.CDS.549 and bin5_SPAdes_re-assembly_contigs.fa_assembly.RAST.CDS.549_mRNA)

2. all-trans-octaprenyl-diphosphate:4-hydroxybenzoate 3-octaprenyltransferase, EC 2.5.1.39, 2.5.1.-
   4-Hydroxybenzoate + Farnesylfarnesylgeraniol -> 3-Octaprenyl-4-hydroxybenzoate + PPi + H+  (cytosol)

3. 3-octaprenyl-4-hydroxybenzoate carboxy-lyase, EC 4.1.1.-
   H+ + 3-Octaprenyl-4-hydroxybenzoate -> CO2 + 2-Octaprenylphenol  (cytosol)

4. Chorismate hydroxymutase, EC 5.4.4.2, 5.4.99.6
   Chorismate -> Isochorismate  (cytosol)

5. 2-succinyl-5-enolpyruvyl-6-hydroxy-3-cyclohexene-1-carboxylate synthase, EC 2.2.1.9
   2-Oxoglutarate + H+ + Isochorismate -> CO2 + 2-Succinyl-5-enolpyruvyl-6-hydroxy-3-cyclohexene-1-carboxylate  (cytosol)

6. 2-succinyl-6-hydroxy-2,4-cyclohexadiene-1-carboxylate synthase, EC 4.2.99.20
   2-Succinyl-5-enolpyruvyl-6-hydroxy-3-cyclohexene-1-carboxylate -> SHCHC + Pyruvate  (cytosol)

7. (1R,6R)-6-hydroxy-2-succinylcyclohexa-2,4-diene-1-carboxylate hydrolyase (2-succinylbenzoate-forming), EC 4.2.1.113
   SHCHC -> H2O + Succinylbenzoate  (cytosol)

8. O-Succinylbenzoate:CoA ligase (AMP-forming), EC 6.2.1.26
   Succinylbenzoate + ATP + CoA -> PPi + AMP + H+ + Succinylbenzoyl-CoA  (cytosol)

9. S-adenosyl-L-methionine:3-(all-trans-octaprenyl)benzene-1,2-diol 2-O-methyltransferase, EC 2.1.1.222
   S-Adenosyl-L-methionine + 2-Octaprenyl-6-hydroxyphenol -> S-Adenosyl-homocysteine + H+ + 2-Octaprenyl-6-methoxyphenol  (cytosol)

Subsystem: Ubiquinone and other terpenoid-quinone biosynthesis